One subsystem of 2702.171 (emmamglass/bacterialvaginosis_interactions), a genome-scale metabolic model of Gardnerella vaginalis: 3 reactions and 4 genes.
The model file names no subsystems; reactions are grouped by the subsystem or pathway that their identifiers have in BiGG, VMH, KEGG or MetaCyc, so a group may be only a fragment of its pathway.
Identifiers like gva:HMPREF0424_0902 are KEGG genes, often of other species, which seem to stand in for this genome's matching genes.

1. Transketolase, Putative, EC 2.2.1.1
   D-fructose-6-phosphate + Glyceraldehyde3-phosphate <-> D-Xylulose5-phosphate + D-Erythrose4-phosphate  (cytosol)
   Genes: gva:HMPREF0424_0902 or apv:Apar_0129

2. Sedoheptulose 1,7-Bisphosphate D-Glyceraldehyde-3-Phosphate-Lyase, EC 4.1.2.-, 4.1.2.13
   Glycerone-phosphate + D-Erythrose4-phosphate <-> Sedoheptulose 1,7-bisphosphate  (cytosol)
   Genes: gva:HMPREF0424_0114

3. D-fructose-6-phosphate D-erythrose-4-phosphate-lyase (adding phosphate, acetyl-phosphate-forming), EC 4.1.2.22
   6-O-phosphonato-beta-D-fructofuranose + Phosphate -> H2O + Acetylphosphate + D-Erythrose4-phosphate  (cytosol)
   Genes: gvg:HMPREF0421_20576

Genes: gva:HMPREF0424_0902, apv:Apar_0129, gvg:HMPREF0421_20576, gva:HMPREF0424_0114

Subsystem: Carbon fixation in photosynthetic organisms